# Cardiolipin Biosynthesis CL(22:5(4Z,7Z,10Z,13Z,16Z)/14:0/22:5(4Z,7Z,10Z,13Z,16Z)/20:3(11Z,14Z,17Z)) (SMP0673455)

Organism: Rattus norvegicus
Category: Metabolite Pathway / Metabolic

## Summary
Cardiolipin (CL) is an important component of the inner mitochondrial membrane where it constitutes about 20% of the total lipid composition. It is essential for the optimal function of numerous enzymes that are involved in mitochondrial energy metabolism (Wikipedia). Cardiolipin biosynthesis occurs mainly in the mitochondria, but there also exists an alternative synthesis route for CDP-diacylglycerol that takes place in the endoplasmic reticulum. This second route may supplement this pathway. All membrane-localized enzymes are coloured dark green in the image. First, dihydroxyacetone phosphate (or glycerone phosphate) from glycolysis is used by the cytosolic enzyme glycerol-3-phosphate dehydrogenase [NAD(+)] to synthesize sn-glycerol 3-phosphate. Second, the mitochondrial outer membrane enzyme glycerol-3-phosphate acyltransferase esterifies an acyl-group to the sn-1 position of sn-glycerol 3-phosphate to form 1-acyl-sn-glycerol 3-phosphate (lysophosphatidic acid or LPA). Third, the enzyme 1-acyl-sn-glycerol-3-phosphate acyltransferase converts LPA into phosphatidic acid (PA or 1,2-diacyl-sn-glycerol 3-phosphate) by esterifying an acyl-group to the sn-2 position of the glycerol backbone. PA is then transferred to the inner mitochondrial membrane to continue cardiolipin synthesis. Fourth, magnesium-dependent phosphatidate cytidylyltransferase catalyzes the conversion of PA into CDP-diacylglycerol. Fifth, CDP-diacylglycerol--glycerol-3-phosphate 3-phosphatidyltransferase synthesizes phosphatidylglycerophosphate (PGP). Sixth, phosphatidylglycerophosphatase and protein-tyrosine phosphatase dephosphorylates PGP to form phosphatidylglycerol (PG). Last, cardiolipin synthase catalyzes the synthesis of cardiolipin by transferring a phosphatidyl group from a second CDP-diacylglycerol to PG. It requires a divalent metal cation cofactor.

## References
PMID 15057822, PMID 22673903, PMID 15489334, PMID 15632090